Chorismate Synthesis in an organism or community that the file does not name
Subsystem of 2015_11_23_fitted_model (marichards/methanococcus), a genome-scale metabolic model of an organism or community that the file does not name. It holds 9 reactions and 8 genes.

- NADP + Prephenate → CO2 + NADPH + p-hydroxyphenylpyruvate in the cytosol. Prephenate:NADP+ oxidoreductase(decarboxylating) (EC 1.3.1.13, 1.3.1.43), encoded by mmp1514.
- ATP + Shikimate ⇌ ADP + 3-phosphoshikimate in the cytosol. ATP:shikimate 3-phosphotransferase (EC 2.7.1.71), encoded by mmp0320.
- Phosphoenolpyruvate + 3-phosphoshikimate ⇌ H+ + Phosphate + 5-O--1-Carboxyvinyl-3-phosphoshikimate in the cytosol. Phosphoenolpyruvate:3-phosphoshikimate (EC 2.5.1.19), encoded by mmp1205.
- 5-O--1-Carboxyvinyl-3-phosphoshikimate → H+ + Phosphate + Chorismate in the cytosol. 5-O-(1-Carboxyvinyl)-3-phosphoshikimate phosphate-lyase (EC 4.2.3.5), encoded by mmp1333.
- NADP + Shikimate ⇌ H+ + NADPH + 3-Dehydroshikimate in the cytosol. Shikimate:NADP+ 5-oxidoreductase (EC 1.1.1.25, 1.1.1.282), encoded by mmp0936.
- NAD + Prephenate → CO2 + NADH + p-hydroxyphenylpyruvate in the cytosol. Prephenate:NAD+ oxidoreductase(decarboxylating) (EC 1.3.1.12, 1.3.1.43, 1.3.1.52), encoded by mmp1514.
- H2O + Phosphoenolpyruvate + D-Erythrose4-phosphate → H+ + DAHP + Phosphate in the cytosol. Phosphoenolpyruvate:D-erythrose-4-phosphate (EC 2.5.1.54, 4.1.2.15), encoded by mmp1528.
- DAHP → H+ + 5-Dehydroquinate + Phosphate in the cytosol. 2-Dehydro-3-deoxy-D-arabino-heptonate 7-phosphate phosphate-lyase (EC 4.2.3.4, 4.6.1.3), encoded by mmp0006.
- 5-Dehydroquinate → H2O + 3-Dehydroshikimate in the cytosol. 3-Dehydroquinate hydro-lyase (EC 4.2.1.10), encoded by mmp1394.

Genes: mmp0006, mmp1394, mmp1333, mmp1205, mmp1514, mmp0320, mmp0936, mmp1528